Metabolic pathways - Streptomyces malaysiensis subsp. malaysiensis CGMCC0516 (part 8 of 10)
KEGG pathway sauo01100
Organism: Streptomyces malaysiensis subsp. malaysiensis CGMCC0516 (Prokaryotes > Bacteria > Actinomycetota > Streptomyces)
Derived from the reference map by orthology, which does not show that the pathway is active here.
Only part of this genome's gene assignments is listed here.

## Further reactions
- (S)-2-Methylbutanoyl-CoA <=> [Dihydrolipoyllysine-residue (2-methylpropanoyl)transferase] S-(2-methylbutanoyl)dihydrolipoyllysine. (S)-2-Methylbutanoyl-CoA + Enzyme N6-(dihydrolipoyl)lysine <=> CoA + [Dihydrolipoyllysine-residue (2-methylpropanoyl)transferase] S-(2-methylbutanoyl)dihydrolipoyllysine (R03174, EC 2.3.1.168). Catalysed by 2-oxoisovalerate dehydrogenase E2 component (dihydrolipoyl transacylase): BV401_23355, BV401_23420.
- alpha-D-Glucose <=> D-Fructose (R00878, EC 5.3.1.5). Catalysed by xylose isomerase: BV401_40840.
- D-Fructose <=> D-Fructose 6-phosphate. ATP + D-Fructose <=> ADP + D-Fructose 6-phosphate (R00760, EC 2.7.1.4). Catalysed by fructokinase: BV401_12960.
- D-Fructose 1-phosphate <=> Glycerone phosphate. D-Fructose 1-phosphate <=> Glycerone phosphate + D-Glyceraldehyde (R02568, EC 4.1.2.13). Catalysed by fructose-bisphosphate aldolase, class II: BV401_24265, BV401_39510.
- D-Fructose 1-phosphate <=> D-Fructose 1,6-bisphosphate. ATP + D-Fructose 1-phosphate <=> ADP + D-Fructose 1,6-bisphosphate (R13203, EC 2.7.1.56). Catalysed by 1-phosphofructokinase: BV401_27230.
- D-Mannose <=> D-Mannose 6-phosphate. Protein N(pi)-phospho-L-histidine + D-Mannose <=> Protein histidine + D-Mannose 6-phosphate (R02630, EC 2.7.1.191). Catalysed by mannose PTS system EIIBCA component: BV401_19130.
- D-Fructose <=> D-Fructose 1-phosphate. Protein N(pi)-phospho-L-histidine + D-Fructose <=> Protein histidine + D-Fructose 1-phosphate (R03232, EC 2.7.1.202). Catalysed by fructose PTS system EIIBC or EIIC component: BV401_27235.
- alpha-D-Glucose <=> beta-D-Glucose (R01602, EC 5.1.3.3). Catalysed by aldose 1-epimerase: BV401_15375, BV401_24255.
- beta-D-Glucose <=> beta-D-Glucose 6-phosphate. ATP + beta-D-Glucose <=> ADP + beta-D-Glucose 6-phosphate (R01600, EC 2.7.1.2). Catalysed by glucokinase: BV401_07795, BV401_13775, BV401_20830, BV401_28985, BV401_34055.
- beta-D-Glucose <=> beta-D-Glucose 6-phosphate. Polyphosphate + beta-D-Glucose <=> Polyphosphate + beta-D-Glucose 6-phosphate (R02187, EC 2.7.1.63). Catalysed by polyphosphate glucokinase: BV401_28365.
- CTP <=> CMP. CTP + H2O <=> CMP + Diphosphate (R00515, EC 3.6.1.-). Catalysed by nucleoside triphosphate pyrophosphatase: BV401_19665.
- CMP <=> Cytidine. CMP + H2O <=> Cytidine + Orthophosphate (R00511, EC 3.1.3.5). Catalysed by 5'-nucleotidase: BV401_21150; 5'-nucleotidase: BV401_18380.
- Cytidine <=> Uridine. Cytidine + H2O <=> Uridine + Ammonia (R01878, EC 3.5.4.5). Catalysed by cytidine deaminase: BV401_19815.
- Uracil <=> Cytosine. Cytosine + H2O <=> Uracil + Ammonia (R00974, EC 3.5.4.1). Catalysed by cytosine/creatinine deaminase: BV401_25910.
- Uracil <=> Pseudouridine 5'-phosphate. Uracil + D-Ribose 5-phosphate <=> Pseudouridine 5'-phosphate + H2O (R01055, EC 4.2.1.70). Catalysed by pseudouridylate synthase: BV401_39855.
- CMP <=> Cytidine. ATP + Cytidine <=> ADP + CMP (R00513, EC 2.7.1.48). Catalysed by uridine kinase: BV401_19750.
- CMP <=> Cytidine. UTP + Cytidine <=> UDP + CMP (R00516). Catalysed by uridine kinase: BV401_19750.
- CMP <=> Cytidine. GTP + Cytidine <=> GDP + CMP (R00517, EC 2.7.1.48). Catalysed by uridine kinase: BV401_19750.
- CMP <=> Cytidine. dATP + Cytidine <=> dADP + CMP (R01548). Catalysed by uridine kinase: BV401_19750.
- CMP <=> Cytidine. dGTP + Cytidine <=> dGDP + CMP (R02091). Catalysed by uridine kinase: BV401_19750.
- CMP <=> Cytidine. dCTP + Cytidine <=> dCDP + CMP (R02371). Catalysed by uridine kinase: BV401_19750.
- CMP <=> Cytidine. dUTP + Cytidine <=> dUDP + CMP (R02372). Catalysed by uridine kinase: BV401_19750.
- CDP <=> CMP. ATP + CMP <=> ADP + CDP (R00512, EC 2.7.4.25). Catalysed by CMP/dCMP kinase: BV401_12030.
- dCTP <=> dUTP. dCTP + H2O <=> dUTP + Ammonia (R02325, EC 3.5.4.13). Catalysed by dCTP deaminase: BV401_24120.
- dUDP <=> dUMP. ATP + dUMP <=> ADP + dUDP (R02098, EC 2.7.4.9). Catalysed by dTMP kinase: BV401_21740.
- Cadaverine <=> 5-Aminopentanal. Cadaverine + H2O + Oxygen <=> 5-Aminopentanal + Ammonia + Hydrogen peroxide (R06740, EC 1.4.3.21). Catalysed by primary-amine oxidase: BV401_05080, BV401_33570.
- L-Serine <=> D-Serine (R00589, EC 5.1.1.10). Catalysed by amino-acid racemase: BV401_00305.
- L-Serine <=> Dehydroalanine. L-Serine <=> Dehydroalanine + H2O (R00590, EC 4.3.1.17). Catalysed by L-serine dehydratase: BV401_27080, BV401_31060.
- L-Serine <=> L-Cysteine. L-Serine + Hydrogen sulfide <=> L-Cysteine + H2O (R00891, EC 4.2.1.22). Catalysed by cystathionine beta-synthase: BV401_19450.
- L-Serine <=> 5,10-Methylenetetrahydromethanopterin. L-Serine + 5,6,7,8-Tetrahydromethanopterin <=> 5,10-Methylenetetrahydromethanopterin + Glycine + H2O (R09099, EC 2.1.2.1). Catalysed by glycine hydroxymethyltransferase: BV401_03715, glyA, BV401_30375, BV401_31065.
- D-Glycerate <=> 2-Hydroxy-3-oxopropanoate. D-Glycerate + NAD+ <=> 2-Hydroxy-3-oxopropanoate + NADH + H+ (R01745, EC 1.1.1.60). Catalysed by 2-hydroxy-3-oxopropionate reductase: BV401_01320.
- D-Glycerate <=> 2-Hydroxy-3-oxopropanoate. D-Glycerate + NADP+ <=> 2-Hydroxy-3-oxopropanoate + NADPH + H+ (R01747, EC 1.1.1.60). Catalysed by 2-hydroxy-3-oxopropionate reductase: BV401_01320.
- Chitin <=> N-Acetyl-D-glucosamine. Chitin + H2O <=> N-Acetyl-D-glucosamine + Chitin (R01206, EC 3.2.1.14). Catalysed by chitinase: BV401_08875, BV401_08985, BV401_28120, BV401_30775, BV401_36900.
- Chitosan <=> D-Glucosaminide. Chitosan + H2O <=> D-Glucosaminide + Chitosan (R02833, EC 3.2.1.132). Catalysed by chitosanase: BV401_35805.
- Chitin <=> Chitobiose. Chitin + H2O <=> Chitobiose + Chitin (R02334, EC 3.2.1.14). Catalysed by chitinase: BV401_08875, BV401_08985, BV401_28120, BV401_30775, BV401_36900.
- Chitobiose <=> N-Acetyl-D-glucosamine. Chitobiose + H2O <=> 2 N-Acetyl-D-glucosamine (R00022, EC 3.2.1.52). Catalysed by beta-N-acetylhexosaminidase: BV401_10790, BV401_17585, BV401_29815; hexosaminidase: BV401_17705, BV401_18735, BV401_19980.
- Uroporphyrinogen I <=> Coproporphyrinogen I. Uroporphyrinogen I <=> Coproporphyrinogen I + 4 CO2 (R04972, EC 4.1.1.37). Catalysed by uroporphyrinogen decarboxylase: BV401_33360.
- Protoporphyrin <=> Magnesium protoporphyrin. ATP + Protoporphyrin + Magnesium cation + H2O <=> ADP + Orthophosphate + Magnesium protoporphyrin + 2 H+ (R03877, EC 6.6.1.1). Catalysed by magnesium chelatase subunit D: BV401_12530.
- Heme <=> Heme O. Heme + H2O + trans,trans-Farnesyl diphosphate <=> Heme O + Diphosphate (R07411, EC 2.5.1.141). Catalysed by heme o synthase: BV401_00525, BV401_12860.
- Heme O <=> Heme A. Heme O + H2O + 2 Acceptor <=> Heme A + 2 Reduced acceptor (R07412, EC 1.17.99.9). Catalysed by heme a synthase: BV401_12845.
- Heme <=> Biliverdin. Heme + 6 Reduced ferredoxin + 3 Oxygen + 6 H+ <=> Biliverdin + Fe2+ + CO + 6 Oxidized ferredoxin + 3 H2O (R11579, EC 1.14.15.20). Catalysed by heme oxygenase (biliverdin-producing, ferredoxin): BV401_14390.
- Hydroxyproline <=> L-1-Pyrroline-3-hydroxy-5-carboxylate. Hydroxyproline + NAD+ <=> L-1-Pyrroline-3-hydroxy-5-carboxylate + NADH + H+ (R03291, EC 1.5.1.2). Catalysed by pyrroline-5-carboxylate reductase: BV401_25270.
- Hydroxyproline <=> L-1-Pyrroline-3-hydroxy-5-carboxylate. Hydroxyproline + NADP+ <=> L-1-Pyrroline-3-hydroxy-5-carboxylate + NADPH + H+ (R03293, EC 1.5.1.2). Catalysed by pyrroline-5-carboxylate reductase: BV401_25270.
- UMP <=> UTP. UTP + H2O <=> UMP + Diphosphate (R00662, EC 3.6.1.-). Catalysed by nucleoside triphosphate pyrophosphatase: BV401_19665.
- UMP <=> Uridine. UMP + H2O <=> Uridine + Orthophosphate (R00963, EC 3.1.3.5). Catalysed by 5'-nucleotidase: BV401_21150; 5'-nucleotidase: BV401_18380.
- UMP <=> Uracil. UMP + Diphosphate <=> Uracil + 5-Phospho-alpha-D-ribose 1-diphosphate (R00966, EC 2.4.2.9). Catalysed by uracil phosphoribosyltransferase: BV401_22190; pyrimidine operon attenuation protein / uracil phosphoribosyltransferase: BV401_36580.
- UMP <=> Uridine. UTP + Uridine <=> UDP + UMP (R00967). Catalysed by uridine kinase: BV401_19750.
- UMP <=> Uridine. GTP + Uridine <=> GDP + UMP (R00968, EC 2.7.1.48). Catalysed by uridine kinase: BV401_19750.
- UMP <=> Uridine. ITP + Uridine <=> IDP + UMP (R00970). Catalysed by uridine kinase: BV401_19750.
- UMP <=> Uridine. dGTP + Uridine <=> dGDP + UMP (R01880). Catalysed by uridine kinase: BV401_19750.
- UMP <=> Uridine. dTTP + Uridine <=> dTDP + UMP (R02097). Catalysed by uridine kinase: BV401_19750.
- UMP <=> Uridine. dCTP + Uridine <=> dCDP + UMP (R02327). Catalysed by uridine kinase: BV401_19750.
- UMP <=> Uridine. dUTP + Uridine <=> dUDP + UMP (R02332). Catalysed by uridine kinase: BV401_19750.
- Riboflavin <=> FMN. FMN + H2O <=> Riboflavin + Orthophosphate (R00548, EC 3.1.3.102). Catalysed by FMN hydrolase / 5-amino-6-(5-phospho-D-ribitylamino)uracil phosphatase: BV401_23740, BV401_37575.
- Thiamin diphosphate <=> Thiamin monophosphate. Thiamin diphosphate + H2O <=> Thiamin monophosphate + Orthophosphate (R00615, EC 3.6.1.-). Catalysed by ribosome biogenesis GTPase / thiamine phosphate phosphatase: BV401_29655, BV401_33790.
- Thiamin diphosphate <=> Thiamin triphosphate. Thiamin diphosphate + ADP <=> Thiamin triphosphate + AMP (R11319, EC 2.7.4.3). Catalysed by adenylate kinase: BV401_26185.
- 1-Phosphatidyl-D-myo-inositol <=> Inositol 1-phosphate. 1-Phosphatidyl-D-myo-inositol + H2O <=> Inositol 1-phosphate + 1,2-Diacyl-sn-glycerol (R03332, EC 3.1.4.3, 4.6.1.13). Catalysed by phospholipase C: BV401_04350, BV401_18045; 1-phosphatidylinositol phosphodiesterase: BV401_33885.
- Inositol 1-phosphate <=> myo-Inositol. Inositol 1-phosphate + H2O <=> myo-Inositol + Orthophosphate (R01185, EC 3.1.3.25). Catalysed by myo-inositol-1(or 4)-monophosphatase: BV401_03565, BV401_06635, BV401_28955, BV401_32695.
- myo-Inositol <=> 2,4,6/3,5-Pentahydroxycyclohexanone. myo-Inositol + NAD+ <=> 2,4,6/3,5-Pentahydroxycyclohexanone + NADH + H+ (R01183, EC 1.1.1.18). Catalysed by myo-inositol 2-dehydrogenase / D-chiro-inositol 1-dehydrogenase: BV401_05735, BV401_17400.
- 2,4,6/3,5-Pentahydroxycyclohexanone <=> 3D-3,5/4-Trihydroxycyclohexane-1,2-dione. 2,4,6/3,5-Pentahydroxycyclohexanone <=> 3D-3,5/4-Trihydroxycyclohexane-1,2-dione + H2O (R02782, EC 4.2.1.44). Catalysed by inosose dehydratase: BV401_17395.
- 3D-3,5/4-Trihydroxycyclohexane-1,2-dione <=> 5-Deoxy-D-glucuronate. 3D-3,5/4-Trihydroxycyclohexane-1,2-dione + H2O <=> 5-Deoxy-D-glucuronate (R08603, EC 3.7.1.22). Catalysed by 3D-(3,5/4)-trihydroxycyclohexane-1,2-dione acylhydrolase (decyclizing): BV401_17360.
- 5-Deoxy-D-glucuronate <=> 2-Deoxy-5-keto-D-gluconic acid (R08503, EC 5.3.1.30). Catalysed by 5-deoxy-glucuronate isomerase: BV401_17365.
- 1-Phosphatidyl-D-myo-inositol <=> Phosphatidyl-myo-inositol monomannoside. GDP-D-mannose + 1-Phosphatidyl-D-myo-inositol <=> GDP + Phosphatidyl-myo-inositol monomannoside (R12038, EC 2.4.1.345). Catalysed by phosphatidyl-myo-inositol alpha-mannosyltransferase: BV401_36385.
- Phosphatidyl-myo-inositol monomannoside <=> Triacylated phosphatidyl-myo-inositol monomannoside. Acyl-CoA + Phosphatidyl-myo-inositol monomannoside <=> CoA + Triacylated phosphatidyl-myo-inositol monomannoside (R12039, EC 2.3.1.265). Catalysed by phosphatidylinositol dimannoside acyltransferase: BV401_36380.
- Triacylated phosphatidyl-myo-inositol monomannoside <=> Triacylated phosphatidyl-myo-inositol dimannoside. GDP-D-mannose + Triacylated phosphatidyl-myo-inositol monomannoside <=> GDP + Triacylated phosphatidyl-myo-inositol dimannoside (R12041, EC 2.4.1.346). Catalysed by phosphatidyl-myo-inositol dimannoside synthase: BV401_13805.
- Phosphatidyl-myo-inositol monomannoside <=> Phosphatidyl-myo-inositol dimannoside. GDP-D-mannose + Phosphatidyl-myo-inositol monomannoside <=> GDP + Phosphatidyl-myo-inositol dimannoside (R12040, EC 2.4.1.346). Catalysed by phosphatidyl-myo-inositol dimannoside synthase: BV401_13805.
- Phosphatidyl-myo-inositol dimannoside <=> Triacylated phosphatidyl-myo-inositol dimannoside. Acyl-CoA + Phosphatidyl-myo-inositol dimannoside <=> CoA + Triacylated phosphatidyl-myo-inositol dimannoside (R12042, EC 2.3.1.265). Catalysed by phosphatidylinositol dimannoside acyltransferase: BV401_36380.
- Menaquinone <=> Menaquinol. Menaquinone + H+ + NADH <=> Menaquinol + NAD+ (R02964, EC 1.6.5.2). Catalysed by NAD(P)H dehydrogenase (quinone): BV401_28500; NAD(P)H dehydrogenase (quinone): BV401_02815, BV401_15385, BV401_25770, BV401_34250.
- 3,4-Dihydroxybenzoate <=> 4-Carboxy-2-hydroxymuconate semialdehyde. 3,4-Dihydroxybenzoate + Oxygen <=> 4-Carboxy-2-hydroxymuconate semialdehyde (R01632, EC 1.13.11.8). Catalysed by protocatechuate 4,5-dioxygenase, alpha chain: BV401_03170; protocatechuate 4,5-dioxygenase, beta chain: BV401_03165.
- 4-Hydroxybenzoate <=> 3,4-Dihydroxybenzoate. 4-Hydroxybenzoate + Oxygen + NADPH + H+ <=> 3,4-Dihydroxybenzoate + NADP+ + H2O (R01298, EC 1.14.13.2). Catalysed by p-hydroxybenzoate 3-monooxygenase: BV401_11570, BV401_33385.
- 2-Polyprenyl-6-methoxy-1,4-benzoquinone <=> 2-Polyprenyl-3-methyl-6-methoxy-1,4-benzoquinone. 2-Polyprenyl-6-methoxy-1,4-benzoquinone + S-Adenosyl-L-methionine <=> 2-Polyprenyl-3-methyl-6-methoxy-1,4-benzoquinone + S-Adenosyl-L-homocysteine (R08774). Catalysed by demethylmenaquinone methyltransferase / 2-methoxy-6-polyprenyl-1,4-benzoquinol methylase: BV401_25625.
- Links Ubiquinol and Ubiquinone. 2 Ubiquinol + Oxygen + 4 H+ <=> 2 Ubiquinone + 2 H2O + 4 H+ (R11325, EC 7.1.1.7). Catalysed by cytochrome bd ubiquinol oxidase subunit I: BV401_05775, BV401_22800; cytochrome bd ubiquinol oxidase subunit II: BV401_05780, BV401_22795.
- L-Homocysteine <=> L-Methionine. S-Methyl-L-methionine + L-Homocysteine <=> 2 L-Methionine (R11063, EC 2.1.1.10). Catalysed by homocysteine S-methyltransferase: BV401_33115.
- meso-2,6-Diaminoheptanedioate <=> UDP-N-acetylmuramoyl-L-alanyl-gamma-D-glutamyl-meso-2,6-diaminopimelate. ATP + UDP-N-acetylmuramoyl-L-alanyl-D-glutamate + meso-2,6-Diaminoheptanedioate <=> ADP + Orthophosphate + UDP-N-acetylmuramoyl-L-alanyl-gamma-D-glutamyl-meso-2,6-diaminopimelate (R02788, EC 6.3.2.13). Catalysed by UDP-N-acetylmuramoyl-L-alanyl-D-glutamate--2,6-diaminopimelate ligase: BV401_13575.
- UDP-N-acetylmuramoyl-L-alanyl-gamma-D-glutamyl-meso-2,6-diaminopimelate <=> UDP-N-acetylmuramoyl-L-alanyl-D-glutamyl-6-carboxy-L-lysyl-D-alanyl-D-alanine. ATP + UDP-N-acetylmuramoyl-L-alanyl-gamma-D-glutamyl-meso-2,6-diaminopimelate + D-Alanyl-D-alanine <=> ADP + Orthophosphate + UDP-N-acetylmuramoyl-L-alanyl-D-glutamyl-6-carboxy-L-lysyl-D-alanyl-D-alanine (R04617, EC 6.3.2.10). Catalysed by UDP-N-acetylmuramoyl-tripeptide--D-alanyl-D-alanine ligase: BV401_13570.
- UDP-N-acetylmuramoyl-L-alanyl-D-glutamyl-6-carboxy-L-lysyl-D-alanyl-D-alanine <=> Undecaprenyl-diphospho-N-acetylmuramoyl-L-alanyl-D-glutamyl-meso-2,6-diaminopimeloyl-D-alanyl-D-alanine. UDP-N-acetylmuramoyl-L-alanyl-D-glutamyl-6-carboxy-L-lysyl-D-alanyl-D-alanine + di-trans,poly-cis-Undecaprenyl phosphate <=> UMP + Undecaprenyl-diphospho-N-acetylmuramoyl-L-alanyl-D-glutamyl-meso-2,6-diaminopimeloyl-D-alanyl-D-alanine (R05630, EC 2.7.8.13). Catalysed by phospho-N-acetylmuramoyl-pentapeptide-transferase: BV401_13565.
- Undecaprenyl-diphospho-N-acetylmuramoyl-L-alanyl-D-glutamyl-meso-2,6-diaminopimeloyl-D-alanyl-D-alanine <=> Undecaprenyl-diphospho-N-acetylmuramoyl-(N-acetylglucosamine)-L-alanyl-D-glutamyl-meso-2,6-diaminopimeloyl-D-alanyl-D-alanine. Undecaprenyl-diphospho-N-acetylmuramoyl-L-alanyl-D-glutamyl-meso-2,6-diaminopimeloyl-D-alanyl-D-alanine + UDP-N-acetyl-alpha-D-glucosamine <=> Undecaprenyl-diphospho-N-acetylmuramoyl-(N-acetylglucosamine)-L-alanyl-D-glutamyl-meso-2,6-diaminopimeloyl-D-alanyl-D-alanine + UDP (R05032, EC 2.4.1.227). Catalysed by UDP-N-acetylglucosamine--N-acetylmuramyl-(pentapeptide) pyrophosphoryl-undecaprenol N-acetylglucosamine transferase: BV401_13550.
- Sucrose <=> D-Glucose + D-Fructose. Sucrose + H2O <=> D-Fructose + D-Glucose (R00801, EC 3.2.1.20). Catalysed by alpha-glucosidase: BV401_06425, BV401_07200, BV401_14210.
- alpha,alpha-Trehalose <=> D-Glucose. alpha,alpha-Trehalose + Orthophosphate <=> D-Glucose + beta-D-Glucose 1-phosphate (R02727, EC 2.4.1.64). Catalysed by alpha,alpha-trehalose phosphorylase: BV401_35190.
- UDP-glucose <=> alpha,alpha'-Trehalose 6-phosphate. UDP-glucose + alpha-D-Glucose 6-phosphate <=> UDP + alpha,alpha'-Trehalose 6-phosphate (R02737, EC 2.4.1.15). Catalysed by trehalose 6-phosphate synthase: BV401_20810.
- alpha,alpha'-Trehalose 6-phosphate <=> alpha,alpha-Trehalose. alpha,alpha'-Trehalose 6-phosphate + H2O <=> alpha,alpha-Trehalose + Orthophosphate (R02778, EC 3.1.3.12). Catalysed by trehalose 6-phosphate phosphatase: BV401_20815.
- Cellulose <=> Cellobiose. Cellulose + H2O <=> Cellulose + Cellobiose (R02886, EC 3.2.1.91). Catalysed by cellulose 1,4-beta-cellobiosidase: BV401_17875.
- Cellobiose <=> D-Glucose. Cellobiose + H2O <=> 2 D-Glucose (R00306, EC 3.2.1.21). Catalysed by beta-glucosidase: BV401_02100, BV401_05250, BV401_15320, BV401_37200, BV401_39645; beta-glucosidase: BV401_17900, BV401_39570.
- Cellulose <=> Cellodextrin. Cellulose + H2O <=> Cellulose + Cellodextrin (R11307, EC 3.2.1.4). Catalysed by endoglucanase: BV401_01260, BV401_06440, BV401_11410, BV401_17870, BV401_21515, BV401_21525, BV401_31310, BV401_33880, BV401_37205, BV401_38820.
- Cellodextrin <=> Cellobiose. Cellodextrin + (n-2) H2O <=> (n-2) D-Glucose + Cellobiose (R02887, EC 3.2.1.21). Catalysed by beta-glucosidase: BV401_02100, BV401_05250, BV401_15320, BV401_37200, BV401_39645; beta-glucosidase: BV401_17900, BV401_39570.
- Cellodextrin <=> Cellobiose (R11308, EC 3.2.1.4, 3.2.1.91). Catalysed by endoglucanase: BV401_01260, BV401_06440, BV401_11410, BV401_17870, BV401_21515, BV401_21525, BV401_31310, BV401_33880, BV401_37205, BV401_38820; cellulose 1,4-beta-cellobiosidase: BV401_17875.
- beta-D-Glucoside <=> D-Glucose. beta-D-Glucoside + H2O <=> D-Glucose + ROH (R03527, EC 3.2.1.21). Catalysed by beta-glucosidase: BV401_02100, BV401_05250, BV401_15320, BV401_37200, BV401_39645; beta-glucosidase: BV401_17900, BV401_39570.
- D-Glucuronolactone <=> D-Glucarate. D-Glucuronolactone + NAD+ + 2 H2O <=> D-Glucarate + NADH + H+ (R02957, EC 1.2.1.3). Catalysed by aldehyde dehydrogenase (NAD+): BV401_14780, BV401_21455.
- D-Glucarate <=> 5-Dehydro-4-deoxy-D-glucarate. D-Glucarate <=> 5-Dehydro-4-deoxy-D-glucarate + H2O (R02752, EC 4.2.1.40). Catalysed by glucarate dehydratase: gudD (BV401_04985), BV401_06445.
- 5-Dehydro-4-deoxy-D-glucarate <=> 2,5-Dioxopentanoate. 5-Dehydro-4-deoxy-D-glucarate <=> 2,5-Dioxopentanoate + H2O + CO2 (R02279, EC 4.2.1.41). Catalysed by 5-dehydro-4-deoxyglucarate dehydratase: BV401_12710.
- D-Glucarate <=> 2-Dehydro-3-deoxy-D-glucarate. D-Glucarate <=> 2-Dehydro-3-deoxy-D-glucarate + H2O (R08056, EC 4.2.1.40). Catalysed by glucarate dehydratase: gudD, BV401_06445.
- L-Xylulose <=> L-Xylulose 1-phosphate. ATP + L-Xylulose <=> ADP + L-Xylulose 1-phosphate (R01902, EC 2.7.1.5). Catalysed by rhamnulokinase: BV401_37040.
- O-Succinyl-L-homoserine <=> 2-Oxobutanoate. O-Succinyl-L-homoserine + H2O <=> 2-Oxobutanoate + Succinate + Ammonia (R00999, EC 2.5.1.48). Catalysed by cystathionine gamma-synthase: BV401_00660, BV401_27905.
- O-Succinyl-L-homoserine <=> L-Homocysteine. O-Succinyl-L-homoserine + Hydrogen sulfide <=> L-Homocysteine + Succinate (R01288, EC 2.5.1.48). Catalysed by cystathionine gamma-synthase: BV401_00660, BV401_27905.
- Indole-3-acetaldehyde <=> Indole-3-acetate. Indole-3-acetaldehyde + NAD+ + H2O <=> Indole-3-acetate + NADH + H+ (R02678, EC 1.2.1.3). Catalysed by aldehyde dehydrogenase (NAD+): BV401_14780, BV401_21455.
- (Indol-3-yl)acetamide <=> Indole-3-acetate. (Indol-3-yl)acetamide + H2O <=> Indole-3-acetate + Ammonia (R03096, EC 3.5.1.4). Catalysed by amidase: BV401_02250, BV401_09300, BV401_19940, BV401_22140, BV401_28645.
- (Indol-3-yl)acetamide <=> 3-Indoleacetonitrile. (Indol-3-yl)acetamide <=> 3-Indoleacetonitrile + H2O (R04020, EC 4.2.1.84). Catalysed by nitrile hydratase subunit alpha: BV401_03655; nitrile hydratase subunit beta: BV401_03660.
- 3,4-Dihydroxyphenylacetaldehyde <=> 3,4-Dihydroxyphenylacetate. 3,4-Dihydroxyphenylacetaldehyde + NAD+ + H2O <=> 3,4-Dihydroxyphenylacetate + NADH + H+ (R03300, EC 1.2.1.39). Catalysed by phenylacetaldehyde dehydrogenase: BV401_26590.
- L-Formylkynurenine <=> Formylanthranilate. L-Formylkynurenine + H2O <=> Formylanthranilate + L-Alanine (R03936, EC 3.7.1.3). Catalysed by kynureninase: BV401_24285.
- Anthranilate <=> L-Kynurenine. L-Kynurenine + H2O <=> Anthranilate + L-Alanine (R00987, EC 3.7.1.3). Catalysed by kynureninase: BV401_24285.
- 3-Hydroxyanthranilate <=> Cinnavalininate. 2 3-Hydroxyanthranilate + 4 Oxygen <=> Cinnavalininate + 2 Superoxide + 2 Hydrogen peroxide + 2 H+ (R02670, EC 1.11.1.21, 1.11.1.6). Catalysed by catalase: BV401_03815, BV401_29630, katE (BV401_34415), BV401_39280; catalase-peroxidase: BV401_37380.
- Nicotinate D-ribonucleotide <=> Nicotinate. Nicotinate D-ribonucleotide + Diphosphate + ADP + Orthophosphate <=> Nicotinate + 5-Phospho-alpha-D-ribose 1-diphosphate + ATP + H2O + H+ (R01724, EC 6.3.4.21). Catalysed by nicotinate phosphoribosyltransferase: BV401_18565, BV401_38450.
- Nicotinate <=> Nicotinamide. Nicotinamide + H2O <=> Nicotinate + Ammonia (R01268, EC 3.5.1.19). Catalysed by nicotinamidase/pyrazinamidase: BV401_18570.
- Nicotinate D-ribonucleotide <=> Deamino-NAD+. Deamino-NAD+ + H2O <=> AMP + Nicotinate D-ribonucleotide (R03004, EC 3.6.1.22). Catalysed by NAD+ diphosphatase: BV401_29510.
- Nicotinate D-ribonucleotide <=> Nicotinate D-ribonucleoside. Nicotinate D-ribonucleotide + H2O <=> Nicotinate D-ribonucleoside + Orthophosphate (R03346, EC 3.1.3.5). Catalysed by 5'-nucleotidase: BV401_21150; 5'-nucleotidase: BV401_18380.
- Nicotinate D-ribonucleoside <=> Nicotinate. Nicotinate D-ribonucleoside + Orthophosphate <=> Nicotinate + alpha-D-Ribose 1-phosphate + H+ (R02295, EC 2.4.2.1). Catalysed by purine-nucleoside phosphorylase: BV401_19705.
- NAD+ <=> NADP+. ATP + NAD+ <=> ADP + NADP+ (R00104, EC 2.7.1.23). Catalysed by NAD+ kinase: BV401_04665, BV401_12115.
- NAD+ <=> NADP+. NADPH + NAD+ <=> NADP+ + NADH (R00112, EC 1.6.1.1). Catalysed by NAD(P) transhydrogenase: BV401_39715.
- NAD+ <=> Nicotinamide. NAD+ + Histone N6-acetyl-L-lysine + H2O <=> Nicotinamide + Histone-L-lysine + O-Acetyl-ADP-ribose + H+ (R10633, EC 2.3.1.286). Catalysed by NAD-dependent protein deacetylase/lipoamidase: BV401_34240.
- NAD+ <=> Nicotinamide. NAD+ + Protein N6-acetyl-L-lysine + H2O <=> Nicotinamide + Protein lysine + O-Acetyl-ADP-ribose + H+ (R10634, EC 2.3.1.286). Catalysed by NAD-dependent protein deacetylase/lipoamidase: BV401_34240.
- dGDP <=> dGTP. dGTP + Pyruvate <=> dGDP + Phosphoenolpyruvate (R01858, EC 2.7.1.40). Catalysed by pyruvate kinase: BV401_13180, BV401_30655.
- dGDP <=> dGMP. ATP + dGMP <=> ADP + dGDP (R02090, EC 2.7.4.8). Catalysed by guanylate kinase: BV401_36625.
- dCDP <=> dCMP. ATP + dCMP <=> ADP + dCDP (R01665, EC 2.7.4.25). Catalysed by CMP/dCMP kinase: BV401_12030.
- Links Enzyme N6-(lipoyl)lysine + 4-Methyl-2-oxopentanoate and [Dihydrolipoyllysine-residue (2-methylpropanoyl)transferase] S-(3-methylbutanoyl)dihydrolipoyllysine. 4-Methyl-2-oxopentanoate + Enzyme N6-(lipoyl)lysine <=> [Dihydrolipoyllysine-residue (2-methylpropanoyl)transferase] S-(3-methylbutanoyl)dihydrolipoyllysine + CO2 (R01702, EC 1.2.4.4). Catalysed by 2-oxoisovalerate dehydrogenase E1 component subunit alpha: BV401_23345, BV401_23410; 2-oxoisovalerate dehydrogenase E1 component subunit beta: BV401_23350, BV401_23415.
- 1,4-beta-D-Mannan <=> D-Mannose. 1,4-beta-D-Mannan + (n-1) H2O <=> n D-Mannose (R01332, EC 3.2.1.78). Catalysed by mannan endo-1,4-beta-mannosidase: BV401_06615.
- L-Alanine <=> Pyruvate. L-Alanine + NAD+ + H2O <=> Pyruvate + Ammonia + NADH + H+ (R00396, EC 1.4.1.1). Catalysed by alanine dehydrogenase: BV401_12070.
- L-Alanine <=> D-Alanine (R00401, EC 5.1.1.1). Catalysed by alanine racemase: BV401_26335.
- Formate <=> CO2. Formate + NAD+ <=> H+ + CO2 + NADH (R00519, EC 1.17.1.9). Catalysed by formate dehydrogenase: BV401_08655; formate dehydrogenase major subunit: BV401_40410.
- Formyl-CoA + Oxalate <=> Oxalyl-CoA + Formate. Formyl-CoA + Oxalate <=> Formate + Oxalyl-CoA (R07290, EC 2.8.3.16). Catalysed by formyl-CoA transferase: BV401_34835.
- Formate <=> Oxalate. Oxalate <=> Formate + CO2 (R00522, EC 4.1.1.2). Catalysed by oxalate decarboxylase: BV401_01855.
- L-Citrulline <=> L-Arginine. L-Arginine + H2O <=> L-Citrulline + Ammonia (R00552, EC 3.5.3.6). Catalysed by arginine deiminase: BV401_33145.
- 4-Guanidinobutanamide <=> 4-Guanidinobutanoate. 4-Guanidinobutanamide + H2O <=> 4-Guanidinobutanoate + Ammonia (R03180, EC 3.5.1.4). Catalysed by amidase: BV401_02250, BV401_09300, BV401_19940, BV401_22140, BV401_28645.
- L-Arginine <=> D-Arginine (R00567, EC 5.1.1.10). Catalysed by amino-acid racemase: BV401_00305.
- Indole <=> L-Tryptophan. L-Tryptophan + H2O <=> Indole + Pyruvate + Ammonia (R00673, EC 4.1.99.1). Catalysed by tryptophanase: BV401_19575.
- Indole <=> L-Tryptophan. L-Serine + Indole <=> L-Tryptophan + H2O (R00674, EC 4.2.1.20). Catalysed by tryptophan synthase alpha chain: BV401_13290; tryptophan synthase beta chain: BV401_13295.
- 3-Dehydroshikimate <=> Shikimate. Shikimate + NAD+ <=> 3-Dehydroshikimate + NADH + H+ (R06847, EC 1.1.1.24). Catalysed by quinate/shikimate dehydrogenase (NAD+): BV401_28275.
- Pyridoxal phosphate <=> Pyridoxamine phosphate. Pyridoxamine phosphate + H2O + Oxygen <=> Pyridoxal phosphate + Ammonia + Hydrogen peroxide (R00277, EC 1.4.3.5). Catalysed by pyridoxamine 5'-phosphate oxidase: BV401_20490, BV401_26640.
- D-Glucono-1,5-lactone <=> beta-D-Glucose. beta-D-Glucose + NAD+ <=> D-Glucono-1,5-lactone + NADH + H+ (R01520, EC 1.1.1.47). Catalysed by glucose 1-dehydrogenase: BV401_33190, BV401_39630.
- D-Glucono-1,5-lactone <=> beta-D-Glucose. beta-D-Glucose + NADP+ <=> D-Glucono-1,5-lactone + NADPH + H+ (R01521, EC 1.1.1.47). Catalysed by glucose 1-dehydrogenase: BV401_33190, BV401_39630.
- D-Gluconic acid <=> 6-Phospho-D-gluconate. ATP + D-Gluconic acid <=> ADP + 6-Phospho-D-gluconate (R01737, EC 2.7.1.12). Catalysed by gluconokinase: BV401_19910.
- O-Phospho-L-serine <=> L-Cysteine. O-Phospho-L-serine + Hydrogen sulfide <=> L-Cysteine + Orthophosphate (R07274, EC 2.5.1.47). Catalysed by cysteine synthase: BV401_07685.
- O-Phospho-L-serine <=> S-Sulfo-L-cysteine. O-Phospho-L-serine + Thiosulfate <=> S-Sulfo-L-cysteine + Orthophosphate (R12092, EC 2.8.5.1). Catalysed by S-sulfo-L-cysteine synthase (3-phospho-L-serine-dependent): BV401_08065.
- Tryptamine <=> Indole-3-acetaldehyde. Tryptamine + H2O + Oxygen <=> Indole-3-acetaldehyde + Ammonia + Hydrogen peroxide (R02173, EC 1.4.3.4). Catalysed by monoamine oxidase: BV401_08580.
- 3-Hydroxy-9,10-secoandrosta-1,3,5(10)-triene-9,17-dione <=> 3,4-Dihydroxy-9,10-secoandrosta-1,3,5(10)-triene-9,17-dione. 3-Hydroxy-9,10-secoandrosta-1,3,5(10)-triene-9,17-dione + Reduced FMN + Oxygen <=> 3,4-Dihydroxy-9,10-secoandrosta-1,3,5(10)-triene-9,17-dione + FMN + H2O (R09819, EC 1.14.14.12). Catalysed by 3-hydroxy-9,10-secoandrosta-1,3,5(10)-triene-9,17-dione monooxygenase: BV401_09790.
- 3-Hydroxy-5,9,17-trioxo-4,5:9,10-disecoandrosta-1(10),2-dien-4-oate <=> 3-[(3aS,4S,7aS)-7a-Methyl-1,5-dioxo-octahydro-1H-inden-4-yl]propanoate. 3-Hydroxy-5,9,17-trioxo-4,5:9,10-disecoandrosta-1(10),2-dien-4-oate + H2O <=> 3-[(3aS,4S,7aS)-7a-Methyl-1,5-dioxo-octahydro-1H-inden-4-yl]propanoate + (2Z,4Z)-2-Hydroxyhexa-2,4-dienoate (R09883, EC 3.7.1.17). Catalysed by 4,5:9,10-diseco-3-hydroxy-5,9,17-trioxoandrosta-1(10),2-diene-4-oate hydrolase: BV401_08635, BV401_09835.
- 3-[(3aS,4S,7aS)-7a-Methyl-1,5-dioxo-octahydro-1H-inden-4-yl]propanoate <=> 3-[(3aS,4S,7aS)-7a-Methyl-1,5-dioxo-octahydro-1H-inden-4-yl]propanoyl-CoA. ATP + 3-[(3aS,4S,7aS)-7a-Methyl-1,5-dioxo-octahydro-1H-inden-4-yl]propanoate + CoA <=> AMP + Diphosphate + 3-[(3aS,4S,7aS)-7a-Methyl-1,5-dioxo-octahydro-1H-inden-4-yl]propanoyl-CoA (R10769, EC 6.2.1.41). Catalysed by HIP---CoA ligase: BV401_26700.
- Thymine <=> Thymidine. Thymidine + Orthophosphate <=> Thymine + 2-Deoxy-D-ribose 1-phosphate (R01570, EC 2.4.2.4). Catalysed by thymidine phosphorylase: BV401_19810.
- Thymidine <=> dTMP. ATP + Thymidine <=> ADP + dTMP (R01567, EC 2.7.1.21). Catalysed by thymidine kinase: BV401_32655.
